Pathway: Lipopolysaccharide biosynthesis - Pseudomonas syringae pv. syringae B728a
KEGG pathway psb00540
Organism: Pseudomonas syringae pv. syringae B728a (Prokaryotes > Bacteria > other Gammaproteobacteria > Pseudomonas)
Derived from the reference map by orthology, which does not show that the pathway is active here.
Class: Metabolism > Glycan biosynthesis and metabolism

Lipopolysaccharide (LPS) is the major component of the outer membrane of Gram-negative bacteria consisting of three domains: a hydrophobic anchor called lipid A, a non-repeating core oligosaccharide (OS) and a repetitive glycan polymer called O-antigen or O-polysaccharide (O-PS). The enzymes for the biosynthesis of lipid A are well conserved among Gram-negative bacterial species. The core OS connecting lipid A with O-antigen is divided into inner and outer parts. Five core types, K-12 and R1-R4, are identified in Escherichia coli, with the common inner part composed of Kdo (ketodeoxyoctulosonic acid) and Hep (heptose) residues and the outer part made of various sugar residues. O-antigen is the most variable part used for serotyping of pathogenic Escherichia coli, where about 170 types are known. All three domains are involved in toxicity, pathogenicity, antimicrobial resistance and other activities.

KDO2-lipid A biosynthesis, Raetz pathway, LpxL-LpxM type (module M00060, partly present):
1) UDP-N-acetyl-alpha-D-glucosamine => UDP-3-O-(3-hydroxytetradecanoyl)-N-acetylglucosamine. (3R)-3-Hydroxytetradecanoyl-[acyl-carrier protein] + UDP-N-acetyl-alpha-D-glucosamine <=> Acyl-carrier protein + UDP-3-O-(3-hydroxytetradecanoyl)-N-acetylglucosamine (R04567, EC 2.3.1.129). Catalysed by UDP-N-acetylglucosamine acyltransferase: Psyr_1355.
2) UDP-3-O-(3-hydroxytetradecanoyl)-N-acetylglucosamine => UDP-3-O-(3-hydroxytetradecanoyl)-D-glucosamine. UDP-3-O-(3-hydroxytetradecanoyl)-N-acetylglucosamine + H2O <=> UDP-3-O-(3-hydroxytetradecanoyl)-D-glucosamine + Acetate (R04587, EC 3.5.1.108). Catalysed by UDP-3-O-[3-hydroxymyristoyl] N-acetylglucosamine deacetylase: Psyr_4096.
3) UDP-3-O-(3-hydroxytetradecanoyl)-D-glucosamine => UDP-2,3-bis(3-hydroxytetradecanoyl)glucosamine. UDP-3-O-(3-hydroxytetradecanoyl)-D-glucosamine + (3R)-3-Hydroxytetradecanoyl-[acyl-carrier protein] <=> UDP-2,3-bis(3-hydroxytetradecanoyl)glucosamine + Acyl-carrier protein (R04550, EC 2.3.1.191). Catalysed by UDP-3-O-[3-hydroxymyristoyl] glucosamine N-acyltransferase: Psyr_1353.
4) UDP-2,3-bis(3-hydroxytetradecanoyl)glucosamine => Lipid X. UDP-2,3-bis(3-hydroxytetradecanoyl)glucosamine + H2O <=> UMP + Lipid X (R04549, EC 3.6.1.54). Catalysed by UDP-2,3-diacylglucosamine hydrolase: Psyr_1732.
5) UDP-2,3-bis(3-hydroxytetradecanoyl)glucosamine + Lipid X => Lipid A disaccharide. UDP-2,3-bis(3-hydroxytetradecanoyl)glucosamine + Lipid X <=> UDP + Lipid A disaccharide (R04606, EC 2.4.1.182). Catalysed by lipid-A-disaccharide synthase: Psyr_1356.
6) Lipid A disaccharide => 2,3,2'3'-Tetrakis(3-hydroxytetradecanoyl)-D-glucosaminyl-1,6-beta-D-glucosamine 1,4'-bisphosphate. ATP + Lipid A disaccharide <=> ADP + 2,3,2'3'-Tetrakis(3-hydroxytetradecanoyl)-D-glucosaminyl-1,6-beta-D-glucosamine 1,4'-bisphosphate (R04657, EC 2.7.1.130). Catalysed by tetraacyldisaccharide 4'-kinase: Psyr_1635.
7) 2,3,2'3'-Tetrakis(3-hydroxytetradecanoyl)-D-glucosaminyl-1,6-beta-D-glucosamine 1,4'-bisphosphate => 3-Deoxy-D-manno-octulosonyl-lipid IV(A). 2,3,2'3'-Tetrakis(3-hydroxytetradecanoyl)-D-glucosaminyl-1,6-beta-D-glucosamine 1,4'-bisphosphate + CMP-3-deoxy-D-manno-octulosonate <=> 3-Deoxy-D-manno-octulosonyl-lipid IV(A) + CMP (R04658, EC 2.4.99.12). Catalysed by 3-deoxy-D-manno-octulosonic-acid transferase: Psyr_0542.
8) 3-Deoxy-D-manno-octulosonyl-lipid IV(A) => KDO2-lipid IVA. 3-Deoxy-D-manno-octulosonyl-lipid IV(A) + CMP-3-deoxy-D-manno-octulosonate <=> KDO2-lipid IVA + CMP (R05074, EC 2.4.99.13). Catalysed by 3-deoxy-D-manno-octulosonic-acid transferase: Psyr_0542.
9) KDO2-lipid IVA => Lauroyl-KDO2-lipid IV(A). Dodecanoyl-[acyl-carrier protein] + KDO2-lipid IVA <=> Lauroyl-KDO2-lipid IV(A) + Acyl-carrier protein (R05146, EC 2.3.1.241). Catalysed by Kdo2-lipid IVA lauroyltransferase/acyltransferase: Psyr_0014, Psyr_1614.
10) Lauroyl-KDO2-lipid IV(A) => KDO2-lipid A. Reaction R05075. No gene is listed for this step.

Further reactions:
  1-Dephospho-KDO2-lipid A => 1-PEtN-KDO2-lipid A. Phosphatidylethanolamine + 1-Dephospho-KDO2-lipid A <=> Diacylglycerol + 1-PEtN-KDO2-lipid A (R12202, EC 2.7.8.43). Catalysed by lipid A ethanolaminephosphotransferase: Psyr_1562.
  Undecaprenyl phosphate alpha-L-Ara4N + 2,3,2'3'-Tetrakis(3-hydroxytetradecanoyl)-D-glucosaminyl-1,6-beta-D-glucosamine 1,4'-bisphosphate => Lipid IIA. Undecaprenyl phosphate alpha-L-Ara4N + 2,3,2'3'-Tetrakis(3-hydroxytetradecanoyl)-D-glucosaminyl-1,6-beta-D-glucosamine 1,4'-bisphosphate <=> Lipid IIA + di-trans,poly-cis-Undecaprenyl phosphate (R09773, EC 2.4.2.43). Catalysed by 4-amino-4-deoxy-L-arabinose transferase: Psyr_2693.
  Lipid IVB => Deacyl-lipid IVB. Lipid IVB + H2O <=> Deacyl-lipid IVB + (R)-3-Hydroxymyristic acid (R12198, EC 3.1.1.-). Catalysed by lipid A 3-O-deacylase: Psyr_0953.
  Undecaprenyl phosphate alpha-L-Ara4N + Lipid IVB => Lipid IIB. Undecaprenyl phosphate alpha-L-Ara4N + Lipid IVB <=> Lipid IIB + di-trans,poly-cis-Undecaprenyl phosphate (R12207, EC 2.4.2.43). Catalysed by 4-amino-4-deoxy-L-arabinose transferase: Psyr_2693.
  2,3,2'3'-Tetrakis(3-hydroxytetradecanoyl)-D-glucosaminyl-1,6-beta-D-glucosamine 1,4'-bisphosphate => Deacyl-lipid IVA. 2,3,2'3'-Tetrakis(3-hydroxytetradecanoyl)-D-glucosaminyl-1,6-beta-D-glucosamine 1,4'-bisphosphate + H2O <=> Deacyl-lipid IVA + (R)-3-Hydroxymyristic acid (R12199, EC 3.1.1.-). Catalysed by lipid A 3-O-deacylase: Psyr_0953.
  Undecaprenyl phosphate alpha-L-Ara4N + KDO2-lipid A => alpha-Kdo-(2->4)-alpha-Kdo-(2->6)-[4-P-L-Ara4N]-lipid A. KDO2-lipid A + Undecaprenyl phosphate alpha-L-Ara4N <=> alpha-Kdo-(2->4)-alpha-Kdo-(2->6)-[4-P-L-Ara4N]-lipid A + di-trans,poly-cis-Undecaprenyl phosphate (R09781, EC 2.4.2.43). Catalysed by 4-amino-4-deoxy-L-arabinose transferase: Psyr_2693.
  KDO2-lipid A => KDO2-lipid A 1-(2-aminoethyl diphosphate). Phosphatidylethanolamine + KDO2-lipid A <=> Diacylglycerol + KDO2-lipid A 1-(2-aminoethyl diphosphate) (R11555, EC 2.7.8.43). Catalysed by lipid A ethanolaminephosphotransferase: Psyr_1562.
  KDO2-lipid A 1-(2-aminoethyl diphosphate) => KDO2-lipid A 1,4'-bis(2-aminoethyl diphosphate). Phosphatidylethanolamine + KDO2-lipid A 1-(2-aminoethyl diphosphate) <=> Diacylglycerol + KDO2-lipid A 1,4'-bis(2-aminoethyl diphosphate) (R11557, EC 2.7.8.43). Catalysed by lipid A ethanolaminephosphotransferase: Psyr_1562.
  KDO2-lipid A => (S)-2-Hydroxymyristate-modified lipid A. KDO2-lipid A + 2-Oxoglutarate + Oxygen <=> (S)-2-Hydroxymyristate-modified lipid A + Succinate + CO2 (R12210, EC 1.14.11.-). Catalysed by beta-hydroxylase: Psyr_1584.
  Octadecanoyl-[acyl-carrier protein] + H. pylori KDO2-lipid IVA <=> Stearoyl-KDO2-lipid IVA + Acyl-carrier protein (R12193, EC 2.3.1.-). Catalysed by Kdo2-lipid IVA lauroyltransferase/acyltransferase: Psyr_0014, Psyr_1614.
  3-Deoxy-D-manno-octulosonyl-lipid IV(A) + CMP-3-deoxy-D-manno-octulosonate <=> Di[3-deoxy-D-manno-octulosonyl]-lipid IV(A) + CMP (R06285, EC 2.4.99.13). Catalysed by 3-deoxy-D-manno-octulosonic-acid transferase: Psyr_0542.

Other genes on the map:
  Psyr_0521: Glycosyl transferase, family 9 [K02841; EC 2.4.99.23]
  Psyr_0520: Glycosyl transferase, family 9 [K02843; EC 2.4.99.24]
  Psyr_0522: UDP-glucose:(heptosyl)LPS alpha-1,3-glucosyltransferase [K02844; EC 2.4.1.-]
  Psyr_0523: Lipopolysaccharide kinase [K02848; EC 2.7.1.235]
